ROS detoxification in Staphylococcus aureus subsp aureus CIG1242
Subsystem of AGORA2 Staphylococcus aureus subsp aureus CIG1242, a genome-scale metabolic model of Staphylococcus aureus subsp aureus CIG1242, version 2.01. It holds 3 reactions and 8 genes.

1. Superoxide Dismutase, EC 1.15.1.1
   2 proton + 2 superoxide → Hydrogen peroxide + O2  (cytosol)
   Genes: (DH55_RS04675 or DH55_RS12410) or (DH55_RS12410 or DH55_RS04675)

2. hydrogen peroxide reductase (thioredoxin), EC 1.11.1.7
   Hydrogen peroxide + Reduced thioredoxin → 2 Water + Oxidized thioredoxin  (cytosol)
   Genes: DH55_RS14920 or DH55_RS08170 or DH55_RS18195 or DH55_RS08075 or DH55_RS09805

3. Hydrogen-Peroxide:Hydrogen-Peroxide Oxidoreductase Ec:1.11.1.6
   2 Hydrogen peroxide → 2 Water + O2  (cytosol)
   Genes: DH55_RS10945

Genes: DH55_RS04675, DH55_RS12410, DH55_RS14920, DH55_RS08170, DH55_RS18195, DH55_RS08075, DH55_RS09805, DH55_RS10945